# De Novo Triacylglycerol Biosynthesis TG(22:0/i-18:0/i-18:0) (SMP0036676, PW037578)

Organism: Homo sapiens
Category: Metabolite Pathway / Metabolic

## Summary
A triglyceride (TG, triacylglycerol, TAG, or triacylglyceride) is an ester derived from glycerol and three fatty acids. Triglycerides are the main constituents of body fat in humans and other animals, as well as vegetable fat. They are also present in the blood to enable the bidirectional transference of adipose fat and blood glucose from the liver, and are a major component of human skin oils. (Wikipedia) De novo biosynthesis of triglycerides is also known as the phosphatidic acid pathway, and it is mainly associated with the liver and adipose tissue. All membrane-localized enzymes are coloured dark green in the image. First, dihydroxyacetone phosphate (or glycerone phosphate) from glycolysis is used by the cytosolic enzyme glycerol-3-phosphate dehydrogenase [NAD(+)] to synthesize sn-glycerol 3-phosphate. Second, the mitochondrial outer membrane enzyme glycerol-3-phosphate acyltransferase esterifies an acyl-group to the sn-1 position of sn-glycerol 3-phosphate to form 1-acyl-sn-glycerol 3-phosphate (lysophosphatidic acid or LPA). The next three steps are localized to the endoplasmic reticulum membrane. The enzyme 1-acyl-sn-glycerol-3-phosphate acyltransferase converts LPA into phosphatidic acid (1,2-diacyl-sn-glycerol 3-phosphate) by esterifying an acyl-group to the sn-2 position of the glycerol backbone. Next, magnesium-dependent phosphatidate phosphatase catalyzes the conversion of phosphatidic acid into diacylglycerol. Last, the enzyme diacylglycerol O-acyltransferase synthesizes triacylglycerol from diacylglycerol and a fatty acyl-CoA.

## Reactions and transport
1. NADH + Dihydroxyacetone phosphate + Hydrogen Ion => NAD + Glycerol 3-phosphate; catalysed by Glycerol-3-phosphate dehydrogenase [NAD(+)], cytoplasmic (GPD1)
2. Docosanoyl-CoA + Glycerol 3-phosphate => Coenzyme A + LPA(22:0/0:0); catalysed by Glycerol-3-phosphate acyltransferase 1, mitochondrial (GPAM)
3. Isooctadecanoyl-CoA + LPA(22:0/0:0) => Coenzyme A + PA(22:0/i-18:0); catalysed by 1-acyl-sn-glycerol-3-phosphate acyltransferase alpha (AGPAT1)
4. PA(22:0/i-18:0) + Water => DG(22:0/i-18:0/0:0) + Phosphate; catalysed by Phosphatidate phosphatase LPIN1 (LPIN1)
5. Isooctadecanoyl-CoA + DG(22:0/i-18:0/0:0) => Coenzyme A + TG(22:0/i-18:0/i-18:0); catalysed by Diacylglycerol O-acyltransferase 1 (DGAT1)

## Linked pathways
Glycolysis via Dihydroxyacetone phosphate

## Proteins
Glycerol-3-phosphate acyltransferase 1, mitochondrial (GPAM, Q9HCL2); Glycerol-3-phosphate dehydrogenase [NAD(+)], cytoplasmic (GPD1, P21695); 1-acyl-sn-glycerol-3-phosphate acyltransferase alpha (AGPAT1, Q99943); Diacylglycerol O-acyltransferase 1 (DGAT1, O75907); Phosphatidate phosphatase LPIN1 (LPIN1, Q14693)

## Metabolites
Coenzyme A; DG(22:0/i-18:0/0:0); Dihydroxyacetone phosphate; Docosanoyl-CoA; Glycerol 3-phosphate; Hydrogen Ion; Isooctadecanoyl-CoA; LPA(22:0/0:0); NAD; NADH; PA(22:0/i-18:0); Phosphate; TG(22:0/i-18:0/i-18:0); Water

## References
PMID 18238778, PMID 21873652, PMID 16214399, PMID 8944226, PMID 24549054, PMID 7772607, PMID 14702039, PMID 17974005